One subsystem of AGORA2 Staphylococcus aureus M1275, a genome-scale metabolic model of Staphylococcus aureus M1275, version 2.01: 22 reactions and 26 genes.

- Aminoacetaldehyde + H2O + NAD+ ⇌ Glycine + 2 H+ + NADH in the cytosol. aldehyde dehydrogenase (aminoacetaldehyde, nad[c]) (EC 1.2.1.3), encoded by WWI_RS14475 or WWI_RS13580.
- (R)-Acetoin + NAD+ → Diacetyl + H+ + NADH in the cytosol. acetoin dehydrogenase (EC 1.1.1.5), encoded by WWI_RS04465.
- CO2 + NADH + Succinyl-CoA → 2-Oxoglutarate + CoA + NAD+ in the cytosol. 2-Oxogluterate synthase (EC 1.2.4.2, 1.8.1.4, 2.3.1.61), encoded by WWI_RS10950 or WWI_RS10945.
- D-Glyceraldehyde + H+ + NADH ⇌ Glycerol + NAD+ in the cytosol. alcohol dehydrogenase (glycerol) (EC 1.1.1.1), encoded by WWI_RS04575 or WWI_RS07085.
- glycerone + Phosphoenolpyruvate → Dihydroxyacetone phosphate + Pyruvate in the cytosol. Dihydroxyacetone phosphotransferase (EC 2.7.1.121), encoded by WWI_RS07310 or WWI_RS07310 or WWI_RS07305 or WWI_RS07300.
- D-lactate + NAD+ ⇌ H+ + NADH + Pyruvate in the cytosol. D-Lactate Dehydrogenase (EC 1.1.1.28), encoded by WWI_RS16625 or WWI_RS16440.
- CoA + Pyruvate → Acetyl-CoA + Formate in the cytosol. pyruvate formate lyase (EC 2.3.1.54), encoded by WWI_RS04950 or WWI_RS04955.
- Acetaldehyde + CoA + NAD+ ⇌ Acetyl-CoA + H+ + NADH in the cytosol. acetaldehyde dehydrogenase (acetylating) (EC 1.2.1.10), encoded by WWI_RS04575.
- Acetyl-CoA + Carboxybiotin-carboxyl-carrier protein → Holocarboxylase (biotin covalent bound to Lys residue of apoC) + Malonyl-CoA in the cytosol. Acetyl-CoA:carbon-dioxide ligase (ADP-forming) (EC 6.4.1.2), encoded by WWI_RS12315 and WWI_RS12320.
- Acetyl-CoA + phosphate ⇌ Acetyl phosphate + CoA in the cytosol. phosphotransacetylase (EC 2.3.1.8), encoded by WWI_RS07000.
- Acetate + ATP ⇌ Acetyl phosphate + ADP in the cytosol. acetate kinase (EC 2.7.2.1), encoded by WWI_RS12370.
- Acetyl phosphate + H2O → Acetate + H+ + phosphate in the cytosol. acylphosphatase (2) (EC 3.6.1.7), encoded by WWI_RS10905.
- H2O + Pyruvate + Ubiquinone-8 → Acetate + CO2 + Ubiquinol-8 in the cytosol. pyruvate oxidase (EC 1.2.2.2), encoded by WWI_RS16520 or WWI_RS16520.
- H+ + Pyruvate → Acetaldehyde + CO2 in the cytosol. pyruvate decarboxylase (EC 4.1.1.1), encoded by WWI_RS04765.
- H2O + (R)-S-lactoylglutathionate(1-) → Reduced glutathione + H+ + D-lactate in the cytosol. Hydroxyacylglutathione Hydrolase (EC 3.1.2.6), encoded by WWI_RS11585.
- 2 Ferricytochrome c + D-lactate → 2 Ferrocytochrome C + 2 H+ + Pyruvate in the cytosol. D-Lactate dehydrogenase irreversible (EC 1.1.2.4, 1.1.2.5), encoded by WWI_RS16440 or WWI_RS16625.
- D-lactate + Ubiquinone-8 → Pyruvate + Ubiquinol-8 in the cytosol. D-lactate dehydrogenase (EC 1.1.2.4), encoded by WWI_RS16625 or WWI_RS16440.
- H2O + (S)-lactaldehyde + NAD+ → 2 H+ + L-lactate + NADH in the cytosol. Lactaldehyde Dehydrogenase (EC 1.2.1.22), encoded by WWI_RS04670.
- 2 Ferricytochrome c + L-lactate → 2 Ferrocytochrome C + 2 H+ + Pyruvate in the cytosol. L-Lactate dehydrogenase, irreversible, encoded by WWI_RS16840 or WWI_RS05025.
- L-lactate + Ubiquinone-8 → Pyruvate + Ubiquinol-8 in the cytosol. L-Lactate dehydrogenase (ubiquinone) (EC 1.1.2.3), encoded by WWI_RS05025 or WWI_RS16840.
- L-lactate + Menaquinone 8 → Menaquinol 8 + Pyruvate in the cytosol. L-Lactate dehydrogenase (menaquinone) (EC 1.1.2.3), encoded by WWI_RS16840 or WWI_RS05025.
- L-malate + NADP+ → CO2 + NADPH + Pyruvate in the cytosol. Malic Enzyme (NADP) (EC 1.1.1.40), encoded by WWI_RS12325.

Genes: WWI_RS14475, WWI_RS13580, WWI_RS04575, WWI_RS12315, WWI_RS12320, WWI_RS12370, WWI_RS04465, WWI_RS10905, WWI_RS10950, WWI_RS10945, WWI_RS07085, WWI_RS07310, WWI_RS07305, WWI_RS07300, WWI_RS16440, WWI_RS16625, WWI_RS11585, WWI_RS04670, WWI_RS16840, WWI_RS05025, WWI_RS12325, WWI_RS04950, WWI_RS04955, WWI_RS16520, WWI_RS07000, WWI_RS04765

Subsystem: Pyruvate metabolism